One subsystem of Genome-scale metabolic model for hepatocytes, iHepatocytes2322 (RyanYip-Kat/scCompass), a genome-scale metabolic model of an organism or community that the file does not name: 46 reactions.

1. HMR_6423
   alpha-tocotrienol + monodehydroascorbate <-> alpha-tocotrienoxyl radical + ascorbate  (cytosol)

2. HMR_6426, EC 1.14.13.30
   alpha-tocotrienol + H+ + NADPH + O2 -> 13-hydroxy-alpha-tocotrienol + H2O + NADP+  (cytosol)

3. HMR_6428, EC 1.14.13.30
   13-hydroxy-alpha-tocotrienol + NADPH + O2 -> 13-carboxy-alpha-tocotrienol + H+ + H2O + NADP+  (cytosol)

4. HMR_6427, EC 1.14.13.30
   alpha-tocotrienol + H+ + NADPH + O2 -> 13-hydroxy-alpha-tocotrienol + H2O + NADP+  (endoplasmic reticulum)

5. HMR_6429, EC 1.14.13.30
   13-hydroxy-alpha-tocotrienol + NADPH + O2 -> 13-carboxy-alpha-tocotrienol + H+ + H2O + NADP+  (endoplasmic reticulum)

6. HMR_6432, EC 1.1.1.35, 1.3.3.6, 2.3.1.154, 2.3.1.16, 3.1.2.2, 4.2.1.17, 5.1.99.4, 6.2.1.-
   13-carboxy-alpha-tocotrienol + ATP + CoA + 3 H+ + H2O + NAD+ + O2 -> 11-carboxy-alpha-tocotrienol + AMP + H2O2 + NADH + PPi + propanoyl-CoA  (mitochondrion)

7. HMR_6433, EC 1.1.1.35, 1.3.1.34, 1.3.3.6, 2.3.1.16, 3.1.2.2, 3.1.2.27, 4.2.1.17, 5.1.99.4, 5.3.3.8, 6.2.1.-
   11-carboxy-alpha-tocotrienol + ATP + CoA + H+ + H2O + NAD+ + O2 -> 9-carboxy-alpha-tocotrienol + acetyl-CoA + AMP + H2O2 + NADH + PPi  (mitochondrion)

8. HMR_6434
   9-carboxy-alpha-tocotrienol + ATP + CoA + 3 H+ + H2O + NAD+ + O2 -> 7-carboxy-alpha-tocotrienol + AMP + H2O2 + NADH + PPi + propanoyl-CoA  (mitochondrion)

9. HMR_6435, EC 1.1.1.35, 1.3.1.34, 1.3.3.6, 2.3.1.16, 3.1.2.2, 3.1.2.27, 4.2.1.17, 5.1.99.4, 5.3.3.8, 6.2.1.-
   7-carboxy-alpha-tocotrienol + ATP + CoA + 3 H+ + H2O + NAD+ + O2 -> 5-carboxy-alpha-chromanol + acetyl-CoA + AMP + H2O2 + NADH + PPi  (mitochondrion)

10. HMR_6436, EC 1.1.1.35, 1.3.3.6, 2.3.1.154, 2.3.1.16, 3.1.2.2, 4.2.1.17, 5.1.99.4, 6.2.1.-
   5-carboxy-alpha-chromanol + ATP + CoA + H+ + H2O + NAD+ + O2 -> 3-carboxy-alpha-chromanol + AMP + H2O2 + NADH + PPi + propanoyl-CoA  (mitochondrion)

11. HMR_6441, EC 1.14.13.30
   gamma-tocotrienol + H+ + NADPH + O2 -> 13-hydroxy-gamma-tocotrienol + H2O + NADP+  (cytosol)

12. HMR_6443, EC 1.14.13.30
   13-hydroxy-gamma-tocotrienol + NADPH + O2 -> 13-carboxy-gamma-tocotrienol + H+ + H2O + NADP+  (cytosol)

13. HMR_6442, EC 1.14.13.30
   gamma-tocotrienol + H+ + NADPH + O2 -> 13-hydroxy-gamma-tocotrienol + H2O + NADP+  (endoplasmic reticulum)

14. HMR_6444, EC 1.14.13.30
   13-hydroxy-gamma-tocotrienol + NADPH + O2 -> 13-carboxy-gamma-tocotrienol + H+ + H2O + NADP+  (endoplasmic reticulum)

15. HMR_6447
   13-carboxy-gamma-tocotrienol + ATP + CoA + 3 H+ + H2O + NAD+ + O2 -> 11-carboxy-gamma-tocotrienol + AMP + H2O2 + NADH + PPi + propanoyl-CoA  (mitochondrion)

16. HMR_6448, EC 1.1.1.35, 1.3.1.34, 1.3.3.6, 2.3.1.16, 3.1.2.2, 3.1.2.27, 4.2.1.17, 5.1.99.4, 5.3.3.8, 6.2.1.-
   11-carboxy-gamma-tocotrienol + ATP + CoA + H+ + H2O + NAD+ + O2 -> 9-carboxy-gamma-tocotrienol + acetyl-CoA + AMP + H2O2 + NADH + PPi  (mitochondrion)

17. HMR_6450, EC 1.1.1.35, 1.3.3.6, 2.3.1.154, 2.3.1.16, 3.1.2.2, 4.2.1.17, 5.1.99.4, 6.2.1.-
   9-carboxy-gamma-tocotrienol + ATP + CoA + 3 H+ + H2O + NAD+ + O2 -> 7-carboxy-gamma-tocotrienol + AMP + H2O2 + NADH + PPi + propanoyl-CoA  (mitochondrion)

18. HMR_6451, EC 1.1.1.35, 1.3.1.34, 1.3.3.6, 2.3.1.16, 3.1.2.2, 3.1.2.27, 4.2.1.17, 5.1.99.4, 5.3.3.8, 6.2.1.-
   7-carboxy-gamma-tocotrienol + ATP + CoA + 3 H+ + H2O + NAD+ + O2 -> 5-carboxy-gamma-chromanol + acetyl-CoA + AMP + H2O2 + NADH + PPi  (mitochondrion)

19. HMR_6453, EC 1.1.1.35, 1.3.3.6, 2.3.1.154, 2.3.1.16, 3.1.2.2, 4.2.1.17, 5.1.99.4, 6.2.1.-
   5-carboxy-gamma-chromanol + ATP + CoA + H+ + H2O + NAD+ + O2 -> AMP + gamma-carboxyethyl-hydroxychroman + H2O2 + NADH + PPi + propanoyl-CoA  (mitochondrion)

20. HMR_6457
   8alpha-hydroxy-gamma-tocopherone <-> gamma-tocopheroxyl-radical + hydroxide  (cytosol)

21. HMR 6456
   gamma-tocopheroxyl-radical + H+ <-> gamma-tocopherol  (cytosol)

22. HMR_6460
   5-nitro-gamma-tocopherol + H2O <-> gamma-tocopherol + H+ + peroxynitrite  (cytosol)

23. HMR_6464, EC 1.14.13.30
   gamma-tocopherol + H+ + NADPH + O2 -> 13-hydroxy-gamma-tocopherol + H2O + NADP+  (cytosol)

24. HMR_6466, EC 1.14.13.30
   13-hydroxy-gamma-tocopherol + NADPH + O2 -> 13-carboxy-gamma-tocopherol + H+ + H2O + NADP+  (cytosol)

25. HMR_6459
   5-nitro-gamma-tocopherol + H+ <-> gamma-tocopheroxyl-radical + nitrite  (cytosol)

26. HMR_6458
   8alpha-hydroxy-gamma-tocopherone <-> gamma-tocopheryl-quinone  (cytosol)

27. HMR_6461
   nitrosoperoxycarbonate -> CO2 + H+ + peroxynitrite  (cytosol)

28. HMR_6465, EC 1.14.13.30
   gamma-tocopherol + H+ + NADPH + O2 -> 13-hydroxy-gamma-tocopherol + H2O + NADP+  (endoplasmic reticulum)

29. HMR_6467, EC 1.14.13.30
   13-hydroxy-gamma-tocopherol + NADPH + O2 -> 13-carboxy-gamma-tocopherol + H+ + H2O + NADP+  (endoplasmic reticulum)

30. HMR_6470
   13-carboxy-gamma-tocopherol + ATP + CoA + H+ + H2O + NAD+ + O2 -> 11-carboxy-gamma-chromanol + AMP + H2O2 + NADH + PPi + propanoyl-CoA  (mitochondrion)

31. HMR_6471, EC 1.1.1.35, 1.3.3.6, 2.3.1.154, 2.3.1.16, 3.1.2.2, 4.2.1.17, 5.1.99.4, 6.2.1.-
   11-carboxy-gamma-chromanol + ATP + CoA + H+ + H2O + NAD+ + O2 -> 9-carboxy-gamma-chromanol + acetyl-CoA + AMP + H2O2 + NADH + PPi  (mitochondrion)

32. HMR_6472, EC 1.1.1.35, 1.3.3.6, 2.3.1.154, 2.3.1.16, 3.1.2.2, 4.2.1.17, 5.1.99.4, 6.2.1.-
   9-carboxy-gamma-chromanol + ATP + CoA + H+ + H2O + NAD+ + O2 -> 7-carboxy-gamma-chromanol + AMP + H2O2 + NADH + PPi + propanoyl-CoA  (mitochondrion)

33. HMR_6473, EC 1.1.1.35, 1.3.3.6, 2.3.1.154, 2.3.1.16, 3.1.2.2, 4.2.1.17, 5.1.99.4, 6.2.1.-
   7-carboxy-gamma-chromanol + ATP + CoA + H+ + H2O + NAD+ + O2 -> 5-carboxy-gamma-chromanol + acetyl-CoA + AMP + H2O2 + NADH + PPi  (mitochondrion)

34. HMR_6476, EC 1.14.13.30
   alpha-tocopherol + H+ + NADPH + O2 -> 13-hydroxy-alpha-tocopherol + H2O + NADP+  (cytosol)

35. HMR_6478, EC 1.14.13.30
   13-hydroxy-alpha-tocopherol + NADPH + O2 -> 13-carboxy-alpha-tocopherol + H+ + H2O + NADP+  (cytosol)

36. HMR_6477, EC 1.14.13.30
   alpha-tocopherol + H+ + NADPH + O2 -> 13-hydroxy-alpha-tocopherol + H2O + NADP+  (endoplasmic reticulum)

37. HMR_6479, EC 1.14.13.30
   13-hydroxy-alpha-tocopherol + NADPH + O2 -> 13-carboxy-alpha-tocopherol + H+ + H2O + NADP+  (endoplasmic reticulum)

38. HMR_6482
   13-carboxy-alpha-tocopherol + ATP + CoA + H+ + H2O + NAD+ + O2 -> 11-carboxy-alpha-chromanol + AMP + H2O2 + NADH + PPi + propanoyl-CoA  (mitochondrion)

39. HMR_6484, EC 1.1.1.35, 1.3.3.6, 2.3.1.154, 2.3.1.16, 3.1.2.2, 4.2.1.17, 5.1.99.4, 6.2.1.-
   11-carboxy-alpha-chromanol + ATP + CoA + H+ + H2O + NAD+ + O2 -> 9-carboxy-alpha-chromanol + acetyl-CoA + AMP + H2O2 + NADH + PPi  (mitochondrion)

40. HMR_6486, EC 1.1.1.35, 1.3.3.6, 2.3.1.154, 2.3.1.16, 3.1.2.2, 4.2.1.17, 5.1.99.4, 6.2.1.-
   9-carboxy-alpha-chromanol + ATP + CoA + H+ + H2O + NAD+ + O2 -> 7-carboxy-alpha-chromanol + AMP + H2O2 + NADH + PPi + propanoyl-CoA  (mitochondrion)

41. HMR_6488
   7-carboxy-alpha-chromanol + ATP + CoA + H+ + H2O + NAD+ + O2 -> 5-carboxy-alpha-chromanol + acetyl-CoA + AMP + H2O2 + NADH + PPi  (mitochondrion)

42. HMR_6501
   8alpha-hydroxytocopherone <-> alpha-tocopheryl quinone  (cytosol)

43. HMR_6490, EC 2.4.1.17
   gamma-carboxyethyl-hydroxychroman + UDP-glucuronate -> gamma-CEHC-glucuronide + UDP  (cytosol)

44. HMR_6492, EC 3.2.1.31
   gamma-CEHC-glucuronide + H2O <-> gamma-carboxyethyl-hydroxychroman + glucuronate  (cytosol)

45. HMR_6495, EC 2.4.1.17
   3-carboxy-alpha-chromanol + UDP-glucuronate -> alpha-CEHC-glucuronide + UDP  (cytosol)

46. HMR_6496, EC 3.2.1.31
   alpha-CEHC-glucuronide + H2O -> 3-carboxy-alpha-chromanol + glucuronate  (cytosol)

Subsystem: Vitamin E metabolism